D-Glutamine and D-glutamate metabolism in Peptococcaceae bacterium CEB3
Subsystem of 999898.0 (lanl/friendlyNets), a genome-scale metabolic model of Peptococcaceae bacterium CEB3. It holds 3 reactions and 3 genes.
The model file names no subsystems; reactions are grouped by the subsystem or pathway that their identifiers have in BiGG, VMH, KEGG or MetaCyc, so a group may be only a fragment of its pathway.

- UDP-MurNAc + ATP + L-Alanine -> UDP-N-acetylmuramoyl-L-alanine + ADP + Phosphate + H+ in the cytosol. UDP-N-acetylmuramate:L-alanine ligase (ADP-forming) (EC 6.3.2.8), encoded by WP_047830928.1.
- ATP + D-Glutamate + UDP-N-acetylmuramoyl-L-alanine -> ADP + Phosphate + H+ + UDP-N-acetylmuramoyl-L-alanyl-D-glutamate in the cytosol. UDP-N-acetylmuramoyl-L-alanine:D-glutamate ligase(ADP-forming) (EC 6.3.2.9), encoded by WP_047830258.1.
- L-Glutamate <-> D-Glutamate in the cytosol. glutamate racemase (EC 5.1.1.3), encoded by WP_084720082.1.

Genes: WP_047830928.1, WP_047830258.1, WP_084720082.1